One subsystem of 821.4651 (emmamglass/PATHGENN), a genome-scale metabolic model of Phocaeicola vulgatus: 5 reactions and 4 genes.
The model file names no subsystems; reactions are grouped by the subsystem or pathway that their identifiers have in BiGG, VMH, KEGG or MetaCyc, so a group may be only a fragment of its pathway.
Identifiers like bfr:BF1290 are KEGG genes, often of other species, which seem to stand in for this genome's matching genes.

- 1-Alcohol + NAD <-> RCHO + NADH + H+ in the cytosol. primary_alcohol:NAD+ oxidoreductase (EC 1.1.1.1, 1.1.1.71), encoded by bfr:BF1290 or bvu:BVU_0760.
- Butyryl-CoA + FAD <-> Crotonyl-CoA + FADH2 in the cytosol. Butanoyl-CoA:oxygen 2-oxidoreductase (EC 1.3.3.6, 1.3.8.1, 1.3.99.-), encoded by laj:A0128_11770 or fnu:FN1424.
- (2E)-Dodecenoyl-CoA + FADH2 -> Lauroyl-CoA + FAD in the cytosol. Lauroyl-CoA:(acceptor) 2,3-oxidoreductase (EC 1.3.3.6, 1.3.99.-, 1.3.99.13), encoded by laj:A0128_11770.
- (2E)-Octenoyl-CoA + FADH2 -> Octanoyl-CoA + FAD in the cytosol. Octanoyl-CoA:oxygen 2-oxidoreductase (EC 1.3.3.6, 1.3.99.-, 1.3.99.13), encoded by laj:A0128_11770.
- (2E)-Decenoyl-CoA + FADH2 -> Decanoyl-CoA + FAD in the cytosol. Decanoyl-CoA:(acceptor) 2,3-oxidoreductase (EC 1.3.3.6, 1.3.99.-, 1.3.99.13), encoded by laj:A0128_11770.

Genes: bfr:BF1290, bvu:BVU_0760, laj:A0128_11770, fnu:FN1424

Subsystem: Fatty Acid Degradation